# Non-homologous end-joining - Lysinibacillus sp. CD3-6
KEGG pathway lyc03450
Organism: Lysinibacillus sp. CD3-6 (Prokaryotes > Bacteria > Bacilli > Lysinibacillus)
Genes are placed on KEGG's reference pathway by orthology. The organism may not use every step.
Class: Genetic Information Processing > Replication and repair

[Genes]
* FH508_0011160: Ku protein [K10979]
* FH508_0011165: DNA ligase D [K01971; EC 6.5.1.1]
